SRR9219851.asm1 (Gibbons-Lab/2021_microbiome_course_data): Transport (part 2 of 2)
Organism: an organism or community that the file does not name
222 reactions and 260 genes.
The model file names no subsystems; reactions are grouped by the subsystem or pathway that their identifiers have in BiGG, VMH, KEGG or MetaCyc, so a group may be only a fragment of its pathway.

115. Tripeptide transport
   ATP [cytosol] + H2O [cytosol] + Lysine-glutamine-glycine tripeptide [extracellular space] -> ADP [cytosol] + H+ [cytosol] + Lysine-glutamine-glycine tripeptide [cytosol] + Phosphate [cytosol]
   Genes: k141_341_7

116. L lysine transport out via proton antiport reversible
   H+ [extracellular space] + L-Lysine [cytosol] -> H+ [cytosol] + L-Lysine [extracellular space]
   Genes: k141_109_56 or k141_132_1

117. MALTHPabc
   ATP [cytosol] + H2O [cytosol] + Maltoheptaose [extracellular space] -> ADP [cytosol] + H+ [cytosol] + Maltoheptaose [cytosol] + Phosphate [cytosol]
   Genes: k141_196_8 and k141_312_18

118. Maltohexaose transport via ABC system
   ATP [cytosol] + H2O [cytosol] + Maltohexaose [extracellular space] -> ADP [cytosol] + H+ [cytosol] + Maltohexaose [cytosol] + Phosphate [cytosol]
   Genes: k141_196_8 and k141_196_9 and k141_312_18

119. Maltotriose transport via ABC system, EC 3.6.3
   ATP [cytosol] + H2O [cytosol] + Maltotriose [extracellular space] -> ADP [cytosol] + H+ [cytosol] + Maltotriose [cytosol] + Phosphate [cytosol]
   Genes: (k141_196_10 and k141_196_8) or (k141_196_10 and k141_196_8 and k141_196_9) or (k141_196_8 and k141_196_9 and k141_312_18)

120. Maltose transport via ABC system, EC 3.6.3.19
   ATP [cytosol] + H2O [cytosol] + Maltose [extracellular space] -> ADP [cytosol] + H+ [cytosol] + Maltose [cytosol] + Phosphate [cytosol]
   Genes: k141_196_8 or k141_310_15 or k141_312_18 or (k141_196_10 and k141_196_8) or (k141_196_8 and k141_196_9) or (k141_196_8 and k141_312_18) or (k141_196_9 and k141_310_15) or (k141_196_10 and k141_196_8 and k141_196_9) or (k141_196_8 and k141_310_14 and k141_310_16)

121. Maltose transport via PEP:Pyr PTS
   Maltose [extracellular space] + Phosphoenolpyruvate [cytosol] -> Maltose 6'-phosphate [cytosol] + Pyruvate [cytosol]
   Genes: (k141_233_3 and k141_65_14) or (k141_332_59 and k141_65_15) or (k141_101_26 and k141_227_7 and k141_65_14)

122. L malate reversible transport via proton symport
   H+ [extracellular space] + L-Malate [extracellular space] -> H+ [cytosol] + L-Malate [cytosol]
   Genes: k141_108_27 or k141_223_8 or k141_55_10

123. Namalate symporter
   L-Malate [extracellular space] + Sodium [extracellular space] -> L-Malate [cytosol] + Sodium [cytosol]
   Genes: k141_55_10

124. Na+/malate symporter
   L-Malate [extracellular space] + Sodium [extracellular space] -> L-Malate [periplasm] + Sodium [periplasm]
   Genes: k141_175_65

125. D-mannose transport via PEP:Pyr PTS
   D-Mannose [extracellular space] + Phosphoenolpyruvate [cytosol] -> D-Mannose 6-phosphate [cytosol] + Pyruvate [cytosol]
   Genes: (k141_12_37 and k141_193_38) or (k141_145_24 and k141_65_14) or (k141_193_36 and k141_38_74) or (k141_25_20 and k141_340_3) or (k141_38_72 and k141_65_14) or (k141_38_73 and k141_65_14) or (k141_38_74 and k141_65_14) or (k141_101_26 and k141_145_24 and k141_65_14) or (k141_117_52 and k141_25_20 and k141_95_8) or (k141_12_37 and k141_12_38 and k141_12_39) or (k141_121_14 and k141_193_36 and k141_38_72 and k141_38_74) or (k141_121_15 and k141_12_38 and k141_12_39 and k141_193_35)

126. Melibiose transport via ABC system (import)
   ATP [cytosol] + H2O [cytosol] + Melibiose [extracellular space] -> ADP [cytosol] + H+ [cytosol] + Melibiose [cytosol] + Phosphate [cytosol]
   Genes: k141_196_10 and k141_196_8 and k141_196_9

127. D-methionine transport via ABC system
   ATP [cytosol] + H2O [cytosol] + D-Methionine [extracellular space] -> ADP [cytosol] + H+ [cytosol] + D-Methionine [cytosol] + Phosphate [cytosol]
   Genes: (k141_137_14 and k141_137_15) or (k141_107_6 and k141_137_14 and k141_137_15) or (k141_137_13 and k141_137_14 and k141_137_15) or (k141_231_6 and k141_283_43 and k141_283_44)

128. L-Methionine S-oxide transport via ABC system
   ATP [cytosol] + H2O [cytosol] + L-Methionine Sulfoxide [extracellular space] -> ADP [cytosol] + H+ [cytosol] + L-Methionine Sulfoxide [cytosol] + Phosphate [cytosol]
   Genes: k141_137_14 or (k141_137_13 and k141_137_14)

129. L-Methionine R-oxide transport via ABC system
   ATP [cytosol] + H2O [cytosol] + L-methionine-R-sulfoxide [extracellular space] -> ADP [cytosol] + H+ [cytosol] + L-methionine-R-sulfoxide [cytosol] + Phosphate [cytosol]
   Genes: k141_137_14 or (k141_137_13 and k141_137_14)

130. L methionine R oxide transport via ABC system
   ATP [cytosol] + H2O [cytosol] + L methionine R oxide [extracellular space] -> ADP [cytosol] + H+ [cytosol] + L methionine R oxide [cytosol] + Phosphate [cytosol]
   Genes: (k141_137_13 and k141_137_14 and k141_137_15) or (k141_231_6 and k141_283_43 and k141_283_44)

131. L methionine S oxide transport via ABC system
   ATP [cytosol] + H2O [cytosol] + L Methionine S oxide [extracellular space] -> ADP [cytosol] + H+ [cytosol] + L Methionine S oxide [cytosol] + Phosphate [cytosol]
   Genes: (k141_137_13 and k141_137_14 and k141_137_15) or (k141_231_6 and k141_283_43 and k141_283_44)

132. L-methionine transport via ABC system
   ATP [cytosol] + H2O [cytosol] + L-Methionine [extracellular space] -> ADP [cytosol] + H+ [cytosol] + L-Methionine [cytosol] + Phosphate [cytosol]
   Genes: k141_137_14 or k141_187_30 or k141_27_1 or k141_283_43 or k141_283_44 or (k141_137_13 and k141_137_14) or (k141_137_14 and k141_137_15) or (k141_107_6 and k141_137_14 and k141_137_15) or (k141_137_13 and k141_137_14 and k141_137_15) or (k141_231_6 and k141_283_43 and k141_283_44)

133. Mannitol transport via PEP:Pyr PTS
   D-Mannitol [extracellular space] + Phosphoenolpyruvate [cytosol] -> D-Mannitol 1-phosphate [cytosol] + Pyruvate [cytosol]
   Genes: (k141_224_19 and k141_57_35) or (k141_57_35 and k141_65_14) or (k141_218_2 and k141_224_19 and k141_57_35 and k141_65_14)

134. Methanesulfonate transport via ABC system
   ATP [cytosol] + H2O [cytosol] + Methanesulfonate [extracellular space] -> ADP [cytosol] + H+ [cytosol] + Methanesulfonate [cytosol] + Phosphate [cytosol]
   Genes: k141_148_6 and k141_99_16

135. NADH: quinone oxidoreductas, NQR-type
   4 H+ [cytosol] + Sodium [cytosol] + Nicotinamide adenine dinucleotide - reduced [cytosol] + Ubiquinone-8 [cytosol] -> 3 H+ [periplasm] + Sodium [periplasm] + Nicotinamide adenine dinucleotide [cytosol] + Ubiquinol-8 [cytosol]
   Genes: k141_341_4

136. Sodium proton antiporter (H:NA is 2)
   2 H+ [extracellular space] + Sodium [cytosol] -> 2 H+ [cytosol] + Sodium [extracellular space]
   Genes: k141_112_1 or k141_310_111 or (k141_231_2 and k141_310_111)

137. Nitrate transport in via proton symport
   H+ [extracellular space] + Nitrate [extracellular space] -> H+ [cytosol] + Nitrate [cytosol]
   Genes: k141_62_9 or k141_78_11

138. Octadecanoate transport via proton symport
   H+ [periplasm] + Octadecanoate (n-C18:0) [periplasm] -> H+ [cytosol] + Octadecanoate (n-C18:0) [cytosol]
   Genes: k141_67_14

139. Octadecenoate transport via proton symport
   H+ [periplasm] + Octadecenoate (n-C18:1) [periplasm] -> H+ [cytosol] + Octadecenoate (n-C18:1) [cytosol]
   Genes: k141_67_14

140. L phenylalanine reversible transport via proton symport
   H+ [extracellular space] + L-Phenylalanine [extracellular space] -> H+ [cytosol] + L-Phenylalanine [cytosol]
   Genes: k141_14_12 or k141_336_2

141. Phosphate transport via ABC system, EC 3.6.3.27
   ATP [cytosol] + H2O [cytosol] + Phosphate [extracellular space] -> ADP [cytosol] + H+ [cytosol] + 2 Phosphate [cytosol]
   Genes: k141_192_24 or k141_192_25 or k141_192_26 or k141_310_39 or k141_331_2 or (k141_175_26 and k141_192_26) or (k141_192_24 and k141_192_26) or (k141_192_25 and k141_192_26) or (k141_192_24 and k141_192_25 and k141_192_26) or (k141_192_24 and k141_192_26 and k141_310_38) or (k141_192_26 and k141_310_38 and k141_310_39)

142. Phosphate transport in/out via three Na+ symporter
   3 Sodium [extracellular space] + Phosphate [extracellular space] -> 3 Sodium [cytosol] + Phosphate [cytosol]
   Genes: k141_284_3

143. Diphosphate transport in via ABC system
   ATP [cytosol] + H2O [cytosol] + Diphosphate [extracellular space] -> ADP [cytosol] + H+ [cytosol] + Phosphate [cytosol] + Diphosphate [cytosol]
   Genes: k141_192_26 and k141_310_38 and k141_310_39

144. Diphosphate transporter,
   H+ [extracellular space] + Diphosphate [extracellular space] -> H+ [cytosol] + Diphosphate [cytosol]
   Genes: k141_331_2

145. Tripeptide Opp3 transport
   ATP [cytosol] + H2O [cytosol] + Proline-histidine-glutamine tripeptide [extracellular space] -> ADP [cytosol] + H+ [cytosol] + Phosphate [cytosol] + Proline-histidine-glutamine tripeptide [cytosol]
   Genes: k141_175_4 and k141_351_6 and k141_351_7 and k141_351_8 and k141_351_9

146. L-proline transport via ABC system
   ATP [cytosol] + H2O [cytosol] + L-Proline [extracellular space] -> ADP [cytosol] + H+ [cytosol] + Phosphate [cytosol] + L-Proline [cytosol]
   Genes: k141_187_30 or k141_27_1 or k141_283_43 or k141_283_44 or k141_345_18 or k141_84_10 or (k141_174_22 and k141_174_23) or (k141_84_10 and k141_84_11)

147. Putrescine transport via ABC system, EC 3.6.3.31
   ATP [cytosol] + H2O [cytosol] + Putrescine [extracellular space] -> ADP [cytosol] + H+ [cytosol] + Phosphate [cytosol] + Putrescine [cytosol]
   Genes: k141_101_51 or k141_242_17 or k141_315_22 or (k141_101_48 and k141_101_49 and k141_101_51) or (k141_101_48 and k141_101_49 and k141_101_51 and k141_315_21) or (k141_101_48 and k141_315_20 and k141_315_21 and k141_315_22) or (k141_101_49 and k141_101_50 and k141_101_51 and k141_315_23)

148. Agmatine/putrescine antiporter (periplasm)
   Agmatine [periplasm] + Putrescine [cytosol] <-> Agmatine [cytosol] + Putrescine [periplasm]
   Genes: k141_275_15

149. Riboflavin transport in via proton symport
   H+ [extracellular space] + Riboflavin C17H20N4O6 [extracellular space] -> H+ [cytosol] + Riboflavin C17H20N4O6 [cytosol]
   Genes: k141_177_9

150. L-rhamnose transport (ATP-dependent)
   ATP [cytosol] + H2O [cytosol] + L-Rhamnose [extracellular space] -> ADP [cytosol] + H+ [cytosol] + Phosphate [cytosol] + L-Rhamnose [cytosol]
   Genes: k141_254_6 and k141_254_7 and k141_351_7

151. Salicin transport via PEP:Pyr PTS
   Phosphoenolpyruvate [cytosol] + Salicin [extracellular space] -> Pyruvate [cytosol] + Salicin 6-phosphate [cytosol]
   Genes: k141_65_14 or (k141_174_55 and k141_65_14)

152. SALCt
   Salicylate [extracellular space] <-> Salicylate [cytosol]

153. Tripeptide transport
   ATP [cytosol] + H2O [cytosol] + Serine-glutamine-glycine tripeptide [extracellular space] -> ADP [cytosol] + H+ [cytosol] + Phosphate [cytosol] + Serine-glutamine-glycine tripeptide [cytosol]
   Genes: k141_341_7 or (k141_175_4 and k141_351_6 and k141_351_7 and k141_351_8 and k141_351_9)

154. L-serine transport via ABC system (periplasm)
   ATP [cytosol] + H2O [cytosol] + L-Serine [periplasm] -> ADP [cytosol] + H+ [cytosol] + Phosphate [cytosol] + L-Serine [cytosol]
   Genes: k141_310_10 and k141_310_11 and k141_310_9

155. L serine reversible transport via proton symport
   H+ [extracellular space] + L-Serine [extracellular space] -> H+ [cytosol] + L-Serine [cytosol]
   Genes: k141_109_31 or k141_14_12 or k141_195_3 or k141_332_80

156. SKMt2
   H+ [extracellular space] + Shikimate [extracellular space] -> H+ [cytosol] + Shikimate [cytosol]
   Genes: k141_223_3

157. Siderophore Mediated Iron Acquisition: Staphyloferrin B transport via ABC
   ATP [cytosol] + H2O [cytosol] + Iron bound extracellular staphyloferrin A [extracellular space] -> ADP [cytosol] + Fe2+ [cytosol] + H+ [cytosol] + Phosphate [cytosol] + Staphyloferrin A [cytosol]
   Genes: k141_190_41 and k141_72_4 and k141_72_5 and k141_72_6

158. Siderophore Mediated Iron Acquisition: Staphyloferrin A export
   ATP [cytosol] + H2O [cytosol] + Staphyloferrin A [cytosol] -> ADP [cytosol] + H+ [cytosol] + Phosphate [cytosol] + Staphyloferrin A [extracellular space]
   Genes: k141_190_39 and k141_190_41 and k141_41_50

159. Sulfate transport in via proton symport
   H+ [extracellular space] + Sulfate [extracellular space] -> H+ [cytosol] + Sulfate [cytosol]
   Genes: k141_250_10

160. Spermidine transport via ABC system, EC 3.6.3.31
   ATP [cytosol] + H2O [cytosol] + Spermidine [extracellular space] -> ADP [cytosol] + H+ [cytosol] + Phosphate [cytosol] + Spermidine [cytosol]
   Genes: k141_101_49 or k141_101_51 or (k141_101_48 and k141_101_49 and k141_101_51) or (k141_101_48 and k141_101_49 and k141_101_51 and k141_315_21) or (k141_101_48 and k141_315_20 and k141_315_21 and k141_315_22) or (k141_101_49 and k141_101_50 and k141_101_51 and k141_315_23)

161. Sucrose ABC transporter (periplasm)
   ATP [cytosol] + H2O [cytosol] + Sucrose [periplasm] -> ADP [cytosol] + H+ [cytosol] + Phosphate [cytosol] + Sucrose [cytosol]
   Genes: k141_196_9 and k141_312_18

162. Sucrose transport via PEP:Pyr PTS
   Phosphoenolpyruvate [cytosol] + Sucrose [extracellular space] -> Pyruvate [cytosol] + Sucrose 6-phosphate [cytosol]
   Genes: k141_313_11 or k141_65_14 or (k141_110_5 and k141_65_14) or (k141_313_11 and k141_65_14)

163. Sulfoacetate transport via ABC system
   ATP [cytosol] + H2O [cytosol] + Sulfoacetate [extracellular space] -> ADP [cytosol] + H+ [cytosol] + Phosphate [cytosol] + Sulfoacetate [cytosol]
   Genes: k141_148_6 and k141_99_16

164. Sulfate transport via ABC system, EC 3.6.3.25
   ATP [cytosol] + H2O [cytosol] + Sulfate [extracellular space] -> ADP [cytosol] + H+ [cytosol] + Phosphate [cytosol] + Sulfate [cytosol]
   Genes: k141_65_19 or (k141_175_71 and k141_175_72) or (k141_175_71 and k141_65_20) or (k141_175_72 and k141_336_45) or (k141_336_45 and k141_65_20) or (k141_25_56 and k141_65_19 and k141_65_20 and k141_65_21)

165. Sulfur diffusion
   Sulfur [extracellular space] <-> Sulfur [cytosol]
   Genes: none (spontaneous)

166. Taurine transport via ABC system, EC 3.6.3.36
   ATP [cytosol] + H2O [cytosol] + Taurine [extracellular space] -> ADP [cytosol] + H+ [cytosol] + Phosphate [cytosol] + Taurine [cytosol]
   Genes: k141_99_15 or k141_99_16 or k141_99_17 or (k141_148_6 and k141_99_16) or (k141_148_4 and k141_148_6 and k141_148_7)

167. Thymidine transport in via proton symport
   H+ [extracellular space] + Thymidine [extracellular space] -> H+ [cytosol] + Thymidine [cytosol]
   Genes: k141_145_27 or k141_195_8 or k141_95_15

168. Thiamine transport via ABC system
   ATP [cytosol] + H2O [cytosol] + Thiamin [extracellular space] -> ADP [cytosol] + H+ [cytosol] + Phosphate [cytosol] + Thiamin [cytosol]
   Genes: k141_175_16

169. L threonine reversible transport via proton symport
   H+ [extracellular space] + L-Threonine [extracellular space] -> H+ [cytosol] + L-Threonine [cytosol]
   Genes: k141_14_12

170. Trehalose  transport via ABC system
   ATP [cytosol] + H2O [cytosol] + Trehalose [extracellular space] -> ADP [cytosol] + H+ [cytosol] + Phosphate [cytosol] + Trehalose [cytosol]
   Genes: (k141_196_10 and k141_196_8) or (k141_196_8 and k141_312_18)

171. Trehalose transport via PEP:Pyr PTS, EC 2.7.1.69
   Phosphoenolpyruvate [cytosol] + Trehalose [extracellular space] -> Pyruvate [cytosol] + Alpha,alpha'-Trehalose 6-phosphate [cytosol]
   Genes: (k141_101_26 and k141_227_7) or (k141_174_55 and k141_65_14) or (k141_313_11 and k141_65_14)

172. L tryptophan reversible transport via proton symport
   H+ [extracellular space] + L-Tryptophan [extracellular space] -> H+ [cytosol] + L-Tryptophan [cytosol]
   Genes: k141_14_12 or k141_336_2

173. Thiosulfate permease
   H+ [extracellular space] + Thiosulfate [extracellular space] -> H+ [cytosol] + Thiosulfate [cytosol]
   Genes: k141_166_77

174. Thiosulfate transport via ABC system, EC 3.6.3.25
   ATP [cytosol] + H2O [cytosol] + Thiosulfate [extracellular space] -> ADP [cytosol] + H+ [cytosol] + Phosphate [cytosol] + Thiosulfate [cytosol]
   Genes: (k141_175_71 and k141_175_72) or (k141_175_71 and k141_65_20) or (k141_175_72 and k141_336_45) or (k141_336_45 and k141_65_20) or (k141_25_56 and k141_65_19 and k141_65_20 and k141_65_21)

175. Tetradecanoate transport via proton symport
   H+ [periplasm] + Tetradecanoate (n-C14:0) [periplasm] -> H+ [cytosol] + Tetradecanoate (n-C14:0) [cytosol]
   Genes: k141_67_13

176. Tetracyline/H+ Antiport
   H+ [extracellular space] + Tetracycline [cytosol] -> H+ [cytosol] + Tetracycline [extracellular space]
   Genes: k141_158_13

177. L tyrosine reversible transport via proton symport
   H+ [extracellular space] + L-Tyrosine [extracellular space] -> H+ [cytosol] + L-Tyrosine [cytosol]
   Genes: k141_14_12 or k141_336_2

178. Urate permease
   H+ [extracellular space] + Urate [extracellular space] -> H+ [cytosol] + Urate [cytosol]
   Genes: k141_218_11

179. Uracil transport in via proton symport
   H+ [extracellular space] + Uracil [extracellular space] -> H+ [cytosol] + Uracil [cytosol]
   Genes: k141_158_49 or k141_218_11 or k141_345_4 or k141_78_16

180. L-valine transport via ABC system
   ATP [cytosol] + H2O [cytosol] + L-Valine [extracellular space] -> ADP [cytosol] + H+ [cytosol] + Phosphate [cytosol] + L-Valine [cytosol]
   Genes: k141_187_30 or k141_27_1 or k141_283_43 or k141_283_44 or (k141_310_10 and k141_310_11 and k141_310_8 and k141_310_9)

181. L valine reversible transport via proton symport
   H+ [extracellular space] + L-Valine [extracellular space] -> H+ [cytosol] + L-Valine [cytosol]
   Genes: k141_120_15

182. Xanthine transport in via proton symport
   H+ [extracellular space] + Xanthine [extracellular space] -> H+ [cytosol] + Xanthine [cytosol]
   Genes: k141_132_38 or k141_158_49 or k141_218_11 or k141_78_16

183. Xylotriose ABC transport
   ATP [cytosol] + H2O [cytosol] + Xylotriose [extracellular space] -> ADP [cytosol] + H+ [cytosol] + Phosphate [cytosol] + Xylotriose [cytosol]
   Genes: k141_213_11

184. Oligo-xylan ABC transport
   ATP [cytosol] + H2O [cytosol] + Xylan (4 backbone units, 1 glcur side chain) [extracellular space] -> ADP [cytosol] + H+ [cytosol] + Phosphate [cytosol] + Xylan (4 backbone units, 1 glcur side chain) [cytosol]
   Genes: k141_213_11 or (k141_145_12 and k141_254_11 and k141_254_6 and k141_254_7 and k141_351_7)

185. Xylobiose ABC transport
   ATP [cytosol] + H2O [cytosol] + Xylobiose [extracellular space] -> ADP [cytosol] + H+ [cytosol] + Phosphate [cytosol] + Xylobiose [cytosol]
   Genes: k141_213_11

186. D-xylose transport via ABC system
   ATP [cytosol] + H2O [cytosol] + D-Xylose [extracellular space] -> ADP [cytosol] + H+ [cytosol] + Phosphate [cytosol] + D-Xylose [cytosol]
   Genes: k141_213_11 or (k141_339_16 and k141_94_3) or (k141_145_12 and k141_254_11 and k141_254_6 and k141_254_7 and k141_351_7)

187. D-xylose transport in via proton symport
   H+ [extracellular space] + D-Xylose [extracellular space] -> H+ [cytosol] + D-Xylose [cytosol]
   Genes: k141_12_30 or k141_332_32

188. Facilitated diffusion
   Folate [extracellular space] -> Folate [cytosol]
   Genes: k141_177_9

189. Acetoin transport via ABC system
   R Acetoin [extracellular space] + ATP [cytosol] + H2O [cytosol] -> R Acetoin [cytosol] + ADP [cytosol] + H+ [cytosol] + Phosphate [cytosol]
   Genes: k141_101_42 or (k141_101_42 and k141_175_41)

190. Acetoin efflux  via ABC system
   R Acetoin [cytosol] + ATP [cytosol] + H2O [cytosol] -> R Acetoin [extracellular space] + ADP [cytosol] + H+ [cytosol] + Phosphate [cytosol]
   Genes: k141_101_42 and k141_175_41

191. Arginineornithine antiporter
   L-Arginine [extracellular space] + L Ornithine [cytosol] <-> L-Arginine [cytosol] + L Ornithine [extracellular space]
   Genes: k141_354_7

192. Ornithine transport in via proton symport
   H+ [extracellular space] + L Ornithine [extracellular space] -> H+ [cytosol] + L Ornithine [cytosol]
   Genes: k141_354_7

193. Cadminum transport out via antiport
   Cadmium [cytosol] + H+ [extracellular space] + Potassium [extracellular space] -> Cadmium [extracellular space] + H+ [cytosol] + Potassium [cytosol]
   Genes: k141_175_84

194. Potassium transport via uniport (facilitated diffusion)
   Potassium [extracellular space] <-> Potassium [cytosol]
   Genes: k141_291_11 or k141_351_2

195. NAKtr
   Potassium [cytosol] + Sodium [extracellular space] -> Potassium [extracellular space] + Sodium [cytosol]
   Genes: k141_49_2

196. Potassium ABC transporter, EC 3.6.3.10, 3.6.3.12
   ATP [cytosol] + H2O [cytosol] + Potassium [extracellular space] -> ADP [cytosol] + H+ [cytosol] + Potassium [cytosol] + Phosphate [cytosol]
   Genes: k141_217_49 or k141_217_50 or (k141_217_49 and k141_217_50) or (k141_217_48 and k141_217_49 and k141_217_50)

197. Ammonium transport out via K+ antiport
   Potassium [cytosol] + Ammonium [extracellular space] -> Potassium [extracellular space] + Ammonium [cytosol]
   Genes: k141_157_4

198. Zinc transport out via antiport
   H+ [extracellular space] + Potassium [extracellular space] + Zinc [cytosol] -> H+ [cytosol] + Potassium [cytosol] + Zinc [extracellular space]
   Genes: k141_175_84

199. Zinc transport via ABC system, EC 3.6.3.5
   ATP [cytosol] + H2O [cytosol] + Zinc [extracellular space] -> ADP [cytosol] + H+ [cytosol] + Phosphate [cytosol] + Zinc [cytosol]
   Genes: k141_200_4 or k141_224_54 or (k141_200_6 and k141_82_35) or (k141_44_75 and k141_82_35) or (k141_82_35 and k141_82_36) or (k141_200_6 and k141_82_34 and k141_82_35) or (k141_135_2 and k141_224_44 and k141_224_45 and k141_224_46 and k141_224_47)

200. Choline transport via ABC system
   ATP [cytosol] + Choline [extracellular space] + H2O [cytosol] -> ADP [cytosol] + Choline [cytosol] + H+ [cytosol] + Phosphate [cytosol]
   Genes: k141_84_10 or (k141_84_10 and k141_84_11) or (k141_174_22 and k141_84_10 and k141_84_8)

201. T00114b
   ATP [cytosol] + Choline [cytosol] + H2O [cytosol] -> ADP [cytosol] + Choline [extracellular space] + H+ [cytosol] + Phosphate [cytosol]
   Genes: k141_84_10

202. Cobalt (Co+2) transport via diffusion (extracellular to cytoplasm)
   Co2+ [cytosol] <-> Co2+ [extracellular space]
   Genes: k141_109_50 or k141_25_58

203. Cobalt transport via ABC system
   ATP [cytosol] + Co2+ [extracellular space] + H2O [cytosol] -> ADP [cytosol] + Co2+ [cytosol] + H+ [cytosol] + Phosphate [cytosol]
   Genes: k141_175_16 or k141_197_21 or (k141_177_9 and k141_317_10) or (k141_135_2 and k141_224_44 and k141_224_45 and k141_224_46 and k141_224_47)

204. Copper transport via ABC system, EC 3.6.3.4
   ATP [cytosol] + Copper [extracellular space] + H2O [cytosol] -> ADP [cytosol] + Copper [cytosol] + H+ [cytosol] + Phosphate [cytosol]
   Genes: k141_306_1

205. Copper export via ATPase, EC 3.6.3.4
   ATP [cytosol] + Copper [cytosol] + H2O [cytosol] -> ADP [cytosol] + Copper [extracellular space] + H+ [cytosol] + Phosphate [cytosol]
   Genes: k141_306_1

206. LACLt2
   L-Lactate [extracellular space] <-> L-Lactate [cytosol]
   Genes: k141_218_60

207. L LACt3
   H+ [extracellular space] + L-Lactate [cytosol] -> H+ [cytosol] + L-Lactate [extracellular space]
   Genes: k141_319_19

208. Malate HNa lactate antiporter
   2 H+ [extracellular space] + L-Lactate [cytosol] + L-Malate [extracellular space] + Sodium [cytosol] -> 2 H+ [cytosol] + L-Lactate [extracellular space] + L-Malate [cytosol] + Sodium [extracellular space]
   Genes: k141_231_2

209. Magnesium transport via ABC system, EC 3.6.3.2
   ATP [cytosol] + H2O [cytosol] + Magnesium [extracellular space] -> ADP [cytosol] + H+ [cytosol] + Magnesium [cytosol] + Phosphate [cytosol]
   Genes: k141_313_9

210. Magnesium transport in/out via permease (no H+)
   Magnesium [cytosol] <-> Magnesium [extracellular space]
   Genes: k141_109_50 or k141_25_58 or k141_342_12

211. Manganese transport via ABC system, EC 3.6.3.35
   ATP [cytosol] + H2O [cytosol] + Manganese [extracellular space] -> ADP [cytosol] + H+ [cytosol] + Manganese [cytosol] + Phosphate [cytosol]
   Genes: k141_200_4 or k141_53_14 or (k141_200_4 and k141_200_5) or (k141_175_76 and k141_200_3 and k141_200_6) or (k141_200_3 and k141_200_5 and k141_82_35)

212. T0034b, EC 3.6.3.35
   ATP [cytosol] + H2O [cytosol] + Manganese [cytosol] -> ADP [cytosol] + H+ [cytosol] + Manganese [extracellular space] + Phosphate [cytosol]
   Genes: k141_82_36

213. Manganese transport in via proton symport
   H+ [extracellular space] + Manganese [extracellular space] -> H+ [cytosol] + Manganese [cytosol]
   Genes: k141_95_13

214. Mn2t
   2 H+ [extracellular space] + Manganese [cytosol] -> 2 H+ [cytosol] + Manganese [extracellular space]
   Genes: k141_95_13

215. Molybdate transport via ABC system, EC 3.6.3.29
   ATP [cytosol] + H2O [cytosol] + Molybdate [extracellular space] -> ADP [cytosol] + H+ [cytosol] + Molybdate [cytosol] + Phosphate [cytosol]
   Genes: k141_175_71 or k141_175_72 or (k141_175_71 and k141_175_72) or (k141_175_71 and k141_65_20) or (k141_175_72 and k141_175_73) or (k141_175_72 and k141_336_45) or (k141_175_72 and k141_55_18) or (k141_336_45 and k141_65_20) or (k141_175_71 and k141_175_72 and k141_175_73)

216. T06232b, EC 3.6.3.29
   ATP [cytosol] + H2O [cytosol] + Molybdate [cytosol] -> ADP [cytosol] + H+ [cytosol] + Molybdate [extracellular space] + Phosphate [cytosol]
   Genes: k141_175_72 and k141_55_18

217. Nickel transport via ABC system, EC 3.6.3.24
   ATP [cytosol] + H2O [cytosol] + Nickel [extracellular space] -> ADP [cytosol] + H+ [cytosol] + Nickel [cytosol] + Phosphate [cytosol]
   Genes: k141_137_15 or (k141_145_12 and k141_213_12 and k141_224_45) or (k141_175_2 and k141_224_44 and k141_224_45 and k141_224_47) or (k141_135_2 and k141_224_44 and k141_224_45 and k141_224_46 and k141_224_47)

218. Nickel transport in/out via permease(noH+)
   Nickel [cytosol] <-> Nickel [extracellular space]
   Genes: k141_109_50

219. Nitrite transport in via proton symport, reversible
   H+ [extracellular space] + Nitrite [extracellular space] -> H+ [cytosol] + Nitrite [cytosol]
   Genes: k141_310_94 or k141_62_9 or k141_78_11

220. Nitrite transport out via proton antiport
   H+ [extracellular space] + Nitrite [cytosol] -> H+ [cytosol] + Nitrite [extracellular space]
   Genes: k141_310_94

221. D-ribose transport via ABC system, EC 3.6.3.17
   ATP [cytosol] + H2O [cytosol] + D-Ribose [extracellular space] -> ADP [cytosol] + H+ [cytosol] + Phosphate [cytosol] + D-Ribose [cytosol]
   Genes: k141_310_15 or (k141_196_8 and k141_312_18) or (k141_94_3 and k141_94_4) or (k141_196_8 and k141_310_14 and k141_310_16) or (k141_254_35 and k141_319_4 and k141_339_16) or (k141_94_3 and k141_94_4 and k141_94_5) or (k141_94_2 and k141_94_3 and k141_94_4 and k141_94_5)

222. D ribose transport out via ABC system
   ATP [cytosol] + H2O [cytosol] + D-Ribose [cytosol] -> ADP [cytosol] + H+ [cytosol] + Phosphate [cytosol] + D-Ribose [extracellular space]
   Genes: k141_94_2 and k141_94_3 and k141_94_4 and k141_94_5